Cardiolipin Biosynthesis CL(16:1(9Z)/22:5(4Z,7Z,10Z,13Z,16Z)/18:1(9Z)/18:0) (SMP0211401)

Organism: Homo sapiens
Category: Metabolite Pathway / Metabolic

Summary
Cardiolipin (CL) is an important component of the inner mitochondrial membrane where it constitutes about 20% of the total lipid composition. It is essential for the optimal function of numerous enzymes that are involved in mitochondrial energy metabolism (Wikipedia). Cardiolipin biosynthesis occurs mainly in the mitochondria, but there also exists an alternative synthesis route for CDP-diacylglycerol that takes place in the endoplasmic reticulum. This second route may supplement this pathway. All membrane-localized enzymes are coloured dark green in the image. First, dihydroxyacetone phosphate (or glycerone phosphate) from glycolysis is used by the cytosolic enzyme glycerol-3-phosphate dehydrogenase [NAD(+)] to synthesize sn-glycerol 3-phosphate. Second, the mitochondrial outer membrane enzyme glycerol-3-phosphate acyltransferase esterifies an acyl-group to the sn-1 position of sn-glycerol 3-phosphate to form 1-acyl-sn-glycerol 3-phosphate (lysophosphatidic acid or LPA). Third, the enzyme 1-acyl-sn-glycerol-3-phosphate acyltransferase converts LPA into phosphatidic acid (PA or 1,2-diacyl-sn-glycerol 3-phosphate) by esterifying an acyl-group to the sn-2 position of the glycerol backbone. PA is then transferred to the inner mitochondrial membrane to continue cardiolipin synthesis. Fourth, magnesium-dependent phosphatidate cytidylyltransferase catalyzes the conversion of PA into CDP-diacylglycerol. Fifth, CDP-diacylglycerol--glycerol-3-phosphate 3-phosphatidyltransferase synthesizes phosphatidylglycerophosphate (PGP). Sixth, phosphatidylglycerophosphatase and protein-tyrosine phosphatase dephosphorylates PGP to form phosphatidylglycerol (PG). Last, cardiolipin synthase catalyzes the synthesis of cardiolipin by transferring a phosphatidyl group from a second CDP-diacylglycerol to PG. It requires a divalent metal cation cofactor.

Reactions among these elements
1. Dihydroxyacetone phosphate + NADH => Glycerol 3-phosphate + NAD; enzyme: Glycerol-3-phosphate dehydrogenase [NAD(+)], cytoplasmic (GPD1)
2. LysoPA(16:1(9Z)/0:0) + Osbondoyl-CoA => PA(16:1(9Z)/22:5(4Z,7Z,10Z,13Z,16Z)) + Coenzyme A; enzyme: 1-Acyl-sn-glycerol-3-phosphate acyltransferase epsilon (AGPAT5)
3. Cytidine triphosphate + PA(16:1(9Z)/22:5(4Z,7Z,10Z,13Z,16Z)) => Pyrophosphate + CDP-DG(16:1(9Z)/22:5(4Z,7Z,10Z,13Z,16Z)); enzyme: Phosphatidate cytidylyltransferase 2 (CDS2)
4. CDP-DG(16:1(9Z)/22:5(4Z,7Z,10Z,13Z,16Z)) + Glycerol 3-phosphate => PGP(16:1(9Z)/22:5(4Z,7Z,10Z,13Z,16Z)) + Cytidine monophosphate; enzyme: CDP-diacylglycerol--glycerol-3-phosphate 3-phosphatidyltransferase, mitochondrial (PGS1)

Proteins
Glycerol-3-phosphate dehydrogenase [NAD(+)], cytoplasmic (GPD1, P21695); 1-Acyl-sn-glycerol-3-phosphate acyltransferase epsilon (AGPAT5, Q9NUQ2); Phosphatidate cytidylyltransferase 2 (CDS2, O95674); CDP-diacylglycerol--glycerol-3-phosphate 3-phosphatidyltransferase, mitochondrial (PGS1, Q32NB8); Phosphatidylglycerophosphatase and protein-tyrosine phosphatase 1 (PTPMT1, Q8WUK0); Cardiolipin synthase (CRLS1, Q9UJA2); Glycerol-3-phosphate acyltransferase

Genes in the diagram
GPAM

Metabolites
CDP-DG(16:1(9Z)/22:5(4Z,7Z,10Z,13Z,16Z)); CDP-DG(18:1(9Z)/18:0); Coenzyme A; Cytidine monophosphate; Cytidine triphosphate; Dihydroxyacetone phosphate; Glycerol 3-phosphate; Hydrogen Ion; LysoPA(16:1(9Z)/0:0); NAD; NADH; Osbondoyl-CoA; PA(16:1(9Z)/22:5(4Z,7Z,10Z,13Z,16Z)); PG(16:0/16:0); PGP(16:1(9Z)/22:5(4Z,7Z,10Z,13Z,16Z)); Phosphate; Pyrophosphate; Water

References
PMID 16678169, PMID 21173190, PMID 22409430, PMID 18238778, PMID 24549054, PMID 7772607, PMID 14702039, PMID 17974005